One subsystem of AGORA2 Enterococcus faecalis TX1346, a genome-scale metabolic model of Enterococcus faecalis TX1346, version 2.01: 5 reactions and 8 genes.

reaction | equation | compartment | EC | gene rule | PMID
Cystathionine Gamma-Lyase | H2O + selenomethionine ⇌ 2-Oxobutanoate + Methaneselenol + Ammonium | cytosol | 4.4.1.1 | 749516.3.2298.peg | -
Se-Adenosylselenohomocysteine Hydrolase | H2O + Se-Adenosylselenohomocysteine → Adenosine + Selenohomocysteine | cytosol | 3.3.1.1 | WP_002396005.1 or HMPREF9519_RS13045 | -
Selanocystathionine Beta-Synthase | Selenohomocysteine + L-serine → H2O + Selenocystathionine | cytosol | 4.2.1.22 | HMPREF9519_RS14995 | -
Selenophosphate Synthase | ATP + H2O + Selenide → AMP + phosphate + Selenophosphate | cytosol | 2.7.9.3 | HMPREF9519_RS15410 | -
selenocysteine synthase | Selenophosphate + L-Seryl-tRNA(Sec) → H+ + phosphate + L-Selenocysteinyl-tRNA(Sec) | cytosol | 2.9.1.1 | WP_002395718.1 or WP_002396288.1 or HMPREF9519_RS11355 | -

Genes: 749516.3.2298.peg, WP_002396005.1, HMPREF9519_RS13045, WP_002395718.1, WP_002396288.1, HMPREF9519_RS11355, HMPREF9519_RS14995, HMPREF9519_RS15410

Subsystem: Selenoamino acid metabolism